Fatty acid synthesis in Enterococcus faecalis X98
Subsystem of AGORA2 Enterococcus faecalis X98, a genome-scale metabolic model of Enterococcus faecalis X98, version 2.01. It holds 117 reactions and 7 genes.

1. 2-methylpropionyl-ACPmalonyl-[acyl-carrier-protein] C-acyltransferase (decarboxylating), EC 2.3.1.41
   2-methylpropionyl-ACP,isobutyryl-ACP + proton + Malonyl-[acyl-carrier protein] -> 4-methyl-3-oxo-pentanoyl-ACP + acyl carrier protein + Carbon dioxide  (cytosol)
   Genes: (EFOG_RS10605 or EFOG_RS05895) and EFOG_RS10580
   MetaNetX MNXR47568

2. 4-methyl-3-oxo-pentanoyl-ACPNADP+ oxidoreductase, EC 1.1.1.100
   4-methyl-3-oxo-pentanoyl-ACP + proton + Nicotinamide adenine dinucleotide phosphate - reduced <-> 4-methyl-3-hydroxy-pentanoyl-ACP + Nicotinamide adenine dinucleotide phosphate  (cytosol)
   Genes: EFOG_RS10600
   MetaNetX MNXR27684

3. 3-methylbutanoyl-ACPmalonyl-[acyl-carrier-protein] C-acyltransferase (decarboxylating), EC 2.3.1.41
   3-methylbutanoyl-ACP,isovaleryl-ACP + proton + Malonyl-[acyl-carrier protein] -> 5-methyl-3-oxo-hexanoyl-ACP + acyl carrier protein + Carbon dioxide  (cytosol)
   Genes: (EFOG_RS05895 or EFOG_RS10605) and EFOG_RS10580
   MetaNetX MNXR47561

4. 5-methyl-3-oxo-hexanoyl-ACPNADP+ oxidoreductase, EC 1.1.1.100
   5-methyl-3-oxo-hexanoyl-ACP + proton + Nicotinamide adenine dinucleotide phosphate - reduced <-> 5-methyl-3-hydroxy-hexanoyl-ACP + Nicotinamide adenine dinucleotide phosphate  (cytosol)
   Genes: EFOG_RS10600
   MetaNetX MNXR27659

5. 5-methyl-3-hydroxy-hexanoyl-ACP hydro-lyase, EC 4.2.1.59
   5-methyl-3-hydroxy-hexanoyl-ACP -> 5-methyl-trans-hex-2-enoyl-ACP + Water  (cytosol)
   MetaNetX MNXR27660

6. 5-methyl-trans-hex-2-enoyl-ACPNAD+ oxidoreductase (A-specific), EC 1.3.1.9
   5-methyl-trans-hex-2-enoyl-ACP + proton + Nicotinamide adenine dinucleotide - reduced -> 5-methyl-hexanoyl-ACP + Nicotinamide adenine dinucleotide  (cytosol)
   Genes: EFOG_RS05890
   MetaNetX MNXR27713

7. 5-methyl-hexanoyl-ACPmalonyl-[acyl-carrier-protein] C-acyltransferase (decarboxylating), EC 2.3.1.41
   5-methyl-hexanoyl-ACP + proton + Malonyl-[acyl-carrier protein] -> 7-methyl-3-oxo-octanoyl-ACP + acyl carrier protein + Carbon dioxide  (cytosol)
   Genes: EFOG_RS10580 and (EFOG_RS05895 or EFOG_RS10605)
   MetaNetX MNXR47562

8. 7-methyl-3-oxo-octanoyl-ACPNADP+ oxidoreductase, EC 1.1.1.100
   7-methyl-3-oxo-octanoyl-ACP + proton + Nicotinamide adenine dinucleotide phosphate - reduced <-> 7-methyl-3-hydroxy-octanoyl-ACP + Nicotinamide adenine dinucleotide phosphate  (cytosol)
   Genes: EFOG_RS10600
   MetaNetX MNXR27663

9. 7-methyl-3-hydroxy-octanoyl-ACP hydro-lyase, EC 4.2.1.59
   7-methyl-3-hydroxy-octanoyl-ACP -> 7-methyl-trans-oct-2-enoyl-ACP + Water  (cytosol)
   MetaNetX MNXR27664

10. 7-methyl-trans-oct-2-enoyl-ACPNAD+ oxidoreductase (A-specific), EC 1.3.1.9
   7-methyl-trans-oct-2-enoyl-ACP + proton + Nicotinamide adenine dinucleotide - reduced -> 7-methyl-octanoyl-ACP + Nicotinamide adenine dinucleotide  (cytosol)
   Genes: EFOG_RS05890
   MetaNetX MNXR27714

11. 7-methyl-octanoyl-ACPmalonyl-[acyl-carrier-protein] C-acyltransferase (decarboxylating), EC 2.3.1.41
   7-methyl-octanoyl-ACP + proton + Malonyl-[acyl-carrier protein] -> 9-methyl-3-oxo-decanoyl-ACP + acyl carrier protein + Carbon dioxide  (cytosol)
   Genes: EFOG_RS10580 and (EFOG_RS05895 or EFOG_RS10605)
   MetaNetX MNXR47563

12. 9-methyl-3-oxo-decanoyl-ACPNADP+ oxidoreductase, EC 1.1.1.100
   9-methyl-3-oxo-decanoyl-ACP + proton + Nicotinamide adenine dinucleotide phosphate - reduced <-> 9-methyl-3-hydroxy-decanoyl-ACP + Nicotinamide adenine dinucleotide phosphate  (cytosol)
   Genes: EFOG_RS10600
   MetaNetX MNXR27667

13. 9-methyl-3-hydroxy-decanoyl-ACP hydro-lyase, EC 4.2.1.59
   9-methyl-3-hydroxy-decanoyl-ACP -> 9-methyl-trans-dec-2-enoyl-ACP + Water  (cytosol)
   MetaNetX MNXR27668

14. 9-methyl-trans-dec-2-enoyl-ACPNAD+ oxidoreductase (A-specific), EC 1.3.1.9
   9-methyl-trans-dec-2-enoyl-ACP + proton + Nicotinamide adenine dinucleotide - reduced -> 9-methyl-decanoyl-ACP + Nicotinamide adenine dinucleotide  (cytosol)
   Genes: EFOG_RS05890
   MetaNetX MNXR27715

15. 9-methyl-decanoyl-ACPmalonyl-[acyl-carrier-protein] C-acyltransferase (decarboxylating), EC 2.3.1.41
   9-methyl-decanoyl-ACP + proton + Malonyl-[acyl-carrier protein] -> 11-methyl-3-oxo-dodecanoyl-ACP + acyl carrier protein + Carbon dioxide  (cytosol)
   Genes: (EFOG_RS10605 or EFOG_RS05895) and EFOG_RS10580
   MetaNetX MNXR47564

16. 11-methyl-3-oxo-dodecanoyl-ACPNADP+ oxidoreductase, EC 1.1.1.100
   11-methyl-3-oxo-dodecanoyl-ACP + proton + Nicotinamide adenine dinucleotide phosphate - reduced <-> 11-methyl-3-hydroxy-dodecanoyl-ACP + Nicotinamide adenine dinucleotide phosphate  (cytosol)
   Genes: EFOG_RS10600
   MetaNetX MNXR27671

17. 11-methyl-3-hydroxy-dodecanoyl-ACP hydro-lyase, EC 4.2.1.59
   11-methyl-3-hydroxy-dodecanoyl-ACP -> 11-methyl-trans-dodec-2-enoyl-ACP + Water  (cytosol)
   MetaNetX MNXR27672

18. 11-methyl-trans-dodec-2-enoyl-ACPNAD+ oxidoreductase (A-specific), EC 1.3.1.9
   11-methyl-trans-dodec-2-enoyl-ACP + proton + Nicotinamide adenine dinucleotide - reduced -> 11-methyl-dodecanoyl-ACP + Nicotinamide adenine dinucleotide  (cytosol)
   Genes: EFOG_RS05890
   MetaNetX MNXR27716

19. 11-methyl-dodecanoyl-ACPmalonyl-[acyl-carrier-protein] C-acyltransferase (decarboxylating), EC 2.3.1.41
   11-methyl-dodecanoyl-ACP + proton + Malonyl-[acyl-carrier protein] -> 13-methyl-3-oxo-tetra-decanoyl-ACP + acyl carrier protein + Carbon dioxide  (cytosol)
   Genes: EFOG_RS10580 and (EFOG_RS05895 or EFOG_RS10605)
   MetaNetX MNXR47565

20. 13-methyl-3-oxo-tetra-decanoyl-ACPNADP+ oxidoreductase, EC 1.1.1.100
   13-methyl-3-oxo-tetra-decanoyl-ACP + proton + Nicotinamide adenine dinucleotide phosphate - reduced <-> 13-methyl-3-hydroxy-tetra-decanoyl-ACP + Nicotinamide adenine dinucleotide phosphate  (cytosol)
   Genes: EFOG_RS10600
   MetaNetX MNXR27675

21. 13-methyl-3-hydroxy-tetra-decanoyl-ACP hydro-lyase, EC 4.2.1.59
   13-methyl-3-hydroxy-tetra-decanoyl-ACP -> 13-methyl-trans-tetra-dec-2-enoyl-ACP + Water  (cytosol)
   MetaNetX MNXR27676

22. 13-methyl-trans-tetra-dec-2-enoyl-ACPNAD+ oxidoreductase (A-specific), EC 1.3.1.9
   13-methyl-trans-tetra-dec-2-enoyl-ACP + proton + Nicotinamide adenine dinucleotide - reduced -> 13-methyl-tetra-decanoyl-ACP + Nicotinamide adenine dinucleotide  (cytosol)
   Genes: EFOG_RS05890
   MetaNetX MNXR27717

23. 13-methyl-tetra-decanoyl-ACPmalonyl-[acyl-carrier-protein] C-acyltransferase (decarboxylating), EC 2.3.1.41
   13-methyl-tetra-decanoyl-ACP + proton + Malonyl-[acyl-carrier protein] -> 15-methyl-3-oxo-hexa-decanoyl-ACP + acyl carrier protein + Carbon dioxide  (cytosol)
   Genes: (EFOG_RS10605 or EFOG_RS05895) and EFOG_RS10580
   MetaNetX MNXR47566

24. 15-methyl-3-oxo-hexa-decanoyl-ACPNADP+ oxidoreductase, EC 1.1.1.100
   15-methyl-3-oxo-hexa-decanoyl-ACP + proton + Nicotinamide adenine dinucleotide phosphate - reduced <-> 15-methyl-3-hydroxy-hexa-decanoyl-ACP + Nicotinamide adenine dinucleotide phosphate  (cytosol)
   Genes: EFOG_RS10600
   MetaNetX MNXR27679

25. 15-methyl-3-hydroxy-hexa-decanoyl-ACP hydro-lyase, EC 4.2.1.59
   15-methyl-3-hydroxy-hexa-decanoyl-ACP -> 15-methyl-trans-hexa-dec-2-enoyl-ACP + Water  (cytosol)
   MetaNetX MNXR27680

26. 15-methyl-trans-hexa-dec-2-enoyl-ACPNAD+ oxidoreductase (A-specific), EC 1.3.1.9
   15-methyl-trans-hexa-dec-2-enoyl-ACP + proton + Nicotinamide adenine dinucleotide - reduced -> 15-methyl-hexa-decanoyl-ACP + Nicotinamide adenine dinucleotide  (cytosol)
   Genes: EFOG_RS05890
   MetaNetX MNXR27718

27. 4-methyl-3-oxo-hexanoyl-ACPmalonyl-[acyl-carrier-protein] C-acyltransferase (decarboxylating), EC 2.3.1.41
   2-methylbutanoyl-ACP,2-methylbutyryl-ACP + proton + Malonyl-[acyl-carrier protein] -> 4-methyl-3-oxo-hexanoyl-ACP + acyl carrier protein + Carbon dioxide  (cytosol)
   Genes: EFOG_RS10580 and (EFOG_RS10605 or EFOG_RS05895)
   MetaNetX MNXR47554

28. 4-methyl-3-oxo-hexanoyl-ACPNADP+ oxidoreductase, EC 1.1.1.100
   4-methyl-3-oxo-hexanoyl-ACP + proton + Nicotinamide adenine dinucleotide phosphate - reduced <-> 4-methyl-3-hydroxy-hexanoyl-ACP + Nicotinamide adenine dinucleotide phosphate  (cytosol)
   Genes: EFOG_RS10600
   MetaNetX MNXR27634

29. 4-methyl-3-hydroxy-hexanoyl-ACP hydro-lyase, EC 4.2.1.59
   4-methyl-3-hydroxy-hexanoyl-ACP -> 4-methyl-trans-hex-2-enoyl-ACP + Water  (cytosol)
   MetaNetX MNXR27635

30. 4-methyl-trans-hex-2-enoyl-ACPNAD+ oxidoreductase (A-specific), EC 1.3.1.9
   4-methyl-trans-hex-2-enoyl-ACP + proton + Nicotinamide adenine dinucleotide - reduced -> 4-methyl-hexanoyl-ACP + Nicotinamide adenine dinucleotide  (cytosol)
   Genes: EFOG_RS05890
   MetaNetX MNXR27707

31. 4-methyl-hexanoyl-ACPmalonyl-[acyl-carrier-protein] C-acyltransferase (decarboxylating), EC 2.3.1.41
   4-methyl-hexanoyl-ACP + proton + Malonyl-[acyl-carrier protein] -> 6-methyl-3-oxo-octanoyl-ACP + acyl carrier protein + Carbon dioxide  (cytosol)
   Genes: EFOG_RS10580 and (EFOG_RS10605 or EFOG_RS05895)
   MetaNetX MNXR47555

32. 6-methyl-3-oxo-octanoyl-ACPNADP+ oxidoreductase, EC 1.1.1.100
   6-methyl-3-oxo-octanoyl-ACP + proton + Nicotinamide adenine dinucleotide phosphate - reduced <-> 6-methyl-3-hydroxy-octanoyl-ACP + Nicotinamide adenine dinucleotide phosphate  (cytosol)
   Genes: EFOG_RS10600
   MetaNetX MNXR27638

33. 6-methyl-3-hydroxy-octanoyl-ACP hydro-lyase, EC 4.2.1.59
   6-methyl-3-hydroxy-octanoyl-ACP -> 6-methyl-trans-oct-2-enoyl-ACP + Water  (cytosol)
   MetaNetX MNXR27639

34. 6-methyl-trans-oct-2-enoyl-ACPNAD+ oxidoreductase (A-specific), EC 1.3.1.9
   6-methyl-trans-oct-2-enoyl-ACP + proton + Nicotinamide adenine dinucleotide - reduced -> 6-methyl-octanoyl-ACP + Nicotinamide adenine dinucleotide  (cytosol)
   Genes: EFOG_RS05890
   MetaNetX MNXR27708

35. 6-methyl-octanoyl-ACPmalonyl-[acyl-carrier-protein] C-acyltransferase (decarboxylating), EC 2.3.1.41
   6-methyl-octanoyl-ACP + proton + Malonyl-[acyl-carrier protein] -> 8-methyl-3-oxo-decanoyl-ACP + acyl carrier protein + Carbon dioxide  (cytosol)
   Genes: (EFOG_RS05895 or EFOG_RS10605) and EFOG_RS10580
   MetaNetX MNXR47556

36. 8-methyl-3-oxo-decanoyl-ACPNADP+ oxidoreductase, EC 1.1.1.100
   8-methyl-3-oxo-decanoyl-ACP + proton + Nicotinamide adenine dinucleotide phosphate - reduced <-> 8-methyl-3-hydroxy-decanoyl-ACP + Nicotinamide adenine dinucleotide phosphate  (cytosol)
   Genes: EFOG_RS10600
   MetaNetX MNXR27642

37. 8-methyl-3-hydroxy-decanoyl-ACP hydro-lyase, EC 4.2.1.59
   8-methyl-3-hydroxy-decanoyl-ACP -> 8-methyl-trans-dec-2-enoyl-ACP + Water  (cytosol)
   MetaNetX MNXR27643

38. 8-methyl-trans-dec-2-enoyl-ACPNAD+ oxidoreductase (A-specific), EC 1.3.1.9
   8-methyl-trans-dec-2-enoyl-ACP + proton + Nicotinamide adenine dinucleotide - reduced -> 8-methyl-decanoyl-ACP + Nicotinamide adenine dinucleotide  (cytosol)
   Genes: EFOG_RS05890
   MetaNetX MNXR27709

39. 8-methyl-decanoyl-ACPmalonyl-[acyl-carrier-protein] C-acyltransferase (decarboxylating), EC 2.3.1.41
   8-methyl-decanoyl-ACP + proton + Malonyl-[acyl-carrier protein] -> 10-methyl-3-oxo-dodecanoyl-ACP + acyl carrier protein + Carbon dioxide  (cytosol)
   Genes: EFOG_RS10580 and (EFOG_RS10605 or EFOG_RS05895)
   MetaNetX MNXR47557

40. 10-methyl-3-oxo-dodecanoyl-ACPNADP+ oxidoreductase, EC 1.1.1.100
   10-methyl-3-oxo-dodecanoyl-ACP + proton + Nicotinamide adenine dinucleotide phosphate - reduced <-> 10-methyl-3-hydroxy-dodecanoyl-ACP + Nicotinamide adenine dinucleotide phosphate  (cytosol)
   Genes: EFOG_RS10600
   MetaNetX MNXR27646

41. 10-methyl-3-hydroxy-dodecanoyl-ACP hydro-lyase, EC 4.2.1.59
   10-methyl-3-hydroxy-dodecanoyl-ACP -> 10-methyl-trans-dodec-2-enoyl-ACP + Water  (cytosol)
   MetaNetX MNXR27647

42. 10-methyl-trans-dodec-2-enoyl-ACPNAD+ oxidoreductase (A-specific), EC 1.3.1.9
   10-methyl-trans-dodec-2-enoyl-ACP + proton + Nicotinamide adenine dinucleotide - reduced -> 10-methyl-dodecanoyl-ACP + Nicotinamide adenine dinucleotide  (cytosol)
   Genes: EFOG_RS05890
   MetaNetX MNXR27710

43. 10-methyl-dodecanoyl-ACPmalonyl-[acyl-carrier-protein] C-acyltransferase (decarboxylating), EC 2.3.1.41
   10-methyl-dodecanoyl-ACP + proton + Malonyl-[acyl-carrier protein] -> 12-methyl-3-oxo-tetra-decanoyl-ACP + acyl carrier protein + Carbon dioxide  (cytosol)
   Genes: EFOG_RS10580 and (EFOG_RS05895 or EFOG_RS10605)
   MetaNetX MNXR47558

44. 12-methyl-3-oxo-tetra-decanoyl-ACPNADP+ oxidoreductase, EC 1.1.1.100
   12-methyl-3-oxo-tetra-decanoyl-ACP + proton + Nicotinamide adenine dinucleotide phosphate - reduced <-> 12-methyl-3-hydroxy-tetra-decanoyl-ACP + Nicotinamide adenine dinucleotide phosphate  (cytosol)
   Genes: EFOG_RS10600
   MetaNetX MNXR27650

45. 12-methyl-3-hydroxy-tetra-decanoyl-ACP hydro-lyase, EC 4.2.1.59
   12-methyl-3-hydroxy-tetra-decanoyl-ACP -> 12-methyl-trans-tetra-dec-2-enoyl-ACP + Water  (cytosol)
   MetaNetX MNXR27651

46. 12-methyl-trans-tetra-dec-2-enoyl-ACPNAD+ oxidoreductase (A-specific), EC 1.3.1.9
   12-methyl-trans-tetra-dec-2-enoyl-ACP + proton + Nicotinamide adenine dinucleotide - reduced -> 12-methyl-tetra-decanoyl-ACP + Nicotinamide adenine dinucleotide  (cytosol)
   Genes: EFOG_RS05890
   MetaNetX MNXR27711

47. 12-methyl-tetra-decanoyl-ACPmalonyl-[acyl-carrier-protein] C-acyltransferase (decarboxylating), EC 2.3.1.41
   12-methyl-tetra-decanoyl-ACP + proton + Malonyl-[acyl-carrier protein] -> 14-methyl-3-oxo-hexa-decanoyl-ACP + acyl carrier protein + Carbon dioxide  (cytosol)
   Genes: EFOG_RS10580 and (EFOG_RS10605 or EFOG_RS05895)
   MetaNetX MNXR47559

48. 14-methyl-3-oxo-hexa-decanoyl-ACPNADP+ oxidoreductase, EC 1.1.1.100
   14-methyl-3-oxo-hexa-decanoyl-ACP + proton + Nicotinamide adenine dinucleotide phosphate - reduced <-> 14-methyl-3-hydroxy-hexa-decanoyl-ACP + Nicotinamide adenine dinucleotide phosphate  (cytosol)
   Genes: EFOG_RS10600
   MetaNetX MNXR27654

49. 14-methyl-3-hydroxy-hexa-decanoyl-ACP hydro-lyase, EC 4.2.1.59
   14-methyl-3-hydroxy-hexa-decanoyl-ACP -> 14-methyl-trans-hexa-dec-2-enoyl-ACP + Water  (cytosol)
   MetaNetX MNXR27655

50. 14-methyl-trans-hexa-dec-2-enoyl-ACPNAD+ oxidoreductase (A-specific), EC 1.3.1.9
   14-methyl-trans-hexa-dec-2-enoyl-ACP + proton + Nicotinamide adenine dinucleotide - reduced -> 14-methyl-hexa-decanoyl-ACP + Nicotinamide adenine dinucleotide  (cytosol)
   Genes: EFOG_RS05890
   MetaNetX MNXR27712

51. 10-methyl-trans-undec-2-enoyl-ACPNAD+ oxidoreductase (A-specific), EC 1.3.1.9
   10-methyl-trans-undec-2-enoyl-ACP + proton + Nicotinamide adenine dinucleotide - reduced -> 10-methyl-undecanoyl-ACP + Nicotinamide adenine dinucleotide  (cytosol)
   Genes: EFOG_RS05890
   MetaNetX MNXR27722

52. 10-methyl-undecanoyl-ACPmalonyl-[acyl-carrier-protein] C-acyltransferase (decarboxylating), EC 2.3.1.41
   10-methyl-undecanoyl-ACP + proton + Malonyl-[acyl-carrier protein] -> 12-methyl-3-oxo-tridecanoyl-ACP + acyl carrier protein + Carbon dioxide  (cytosol)
   Genes: EFOG_RS10580 and (EFOG_RS10605 or EFOG_RS05895)
   MetaNetX MNXR47572

53. 12-methyl-3-oxo-tridecanoyl-ACPNADP+ oxidoreductase, EC 1.1.1.100
   12-methyl-3-oxo-tridecanoyl-ACP + proton + Nicotinamide adenine dinucleotide phosphate - reduced <-> 12-methyl-3-hydroxy-tridecanoyl-ACP + Nicotinamide adenine dinucleotide phosphate  (cytosol)
   Genes: EFOG_RS10600
   MetaNetX MNXR27700

54. 12-methyl-trans-tridec-2-enoyl-ACPNAD+ oxidoreductase (A-specific), EC 1.3.1.9
   12-methyl-trans-tridec-2-enoyl-ACP + proton + Nicotinamide adenine dinucleotide - reduced -> 12-methyl-tridecanoyl-ACP + Nicotinamide adenine dinucleotide  (cytosol)
   Genes: EFOG_RS05890
   MetaNetX MNXR27723

55. 12-methyl-tridecanoyl-ACPmalonyl-[acyl-carrier-protein] C-acyltransferase (decarboxylating), EC 2.3.1.41
   12-methyl-tridecanoyl-ACP + proton + Malonyl-[acyl-carrier protein] -> 14-methyl-3-oxo-pentadecanoyl-ACP + acyl carrier protein + Carbon dioxide  (cytosol)
   Genes: EFOG_RS10580 and (EFOG_RS05895 or EFOG_RS10605)
   MetaNetX MNXR47573

56. 14-methyl-3-oxo-pentadecanoyl-ACPNADP+ oxidoreductase, EC 1.1.1.100
   14-methyl-3-oxo-pentadecanoyl-ACP + proton + Nicotinamide adenine dinucleotide phosphate - reduced <-> 14-methyl-3-hydroxy-pentadecanoyl-ACP + Nicotinamide adenine dinucleotide phosphate  (cytosol)
   Genes: EFOG_RS10600
   MetaNetX MNXR27704

57. 14-methyl-trans-pentadec-2-enoyl-ACPNAD+ oxidoreductase (A-specific), EC 1.3.1.9
   14-methyl-trans-pentadec-2-enoyl-ACP + proton + Nicotinamide adenine dinucleotide - reduced -> 14-methyl-pentadecanoyl-ACP + Nicotinamide adenine dinucleotide  (cytosol)
   Genes: EFOG_RS05890
   MetaNetX MNXR27724

58. 4-methyl-trans-pent-2-enoyl-ACPNAD+ oxidoreductase (A-specific), EC 1.3.1.9
   4-methyl-trans-pent-2-enoyl-ACP + proton + Nicotinamide adenine dinucleotide - reduced -> 4-methyl-pentanoyl-ACP + Nicotinamide adenine dinucleotide  (cytosol)
   Genes: EFOG_RS05890
   MetaNetX MNXR27719

59. 4-methyl-pentanoyl-ACPmalonyl-[acyl-carrier-protein] C-acyltransferase (decarboxylating), EC 2.3.1.41
   4-methyl-pentanoyl-ACP + proton + Malonyl-[acyl-carrier protein] -> 6-methyl-3-oxo-heptanoyl-ACP + acyl carrier protein + Carbon dioxide  (cytosol)
   Genes: (EFOG_RS05895 or EFOG_RS10605) and EFOG_RS10580
   MetaNetX MNXR47569

60. 6-methyl-3-oxo-heptanoyl-ACPNADP+ oxidoreductase, EC 1.1.1.100
   6-methyl-3-oxo-heptanoyl-ACP + proton + Nicotinamide adenine dinucleotide phosphate - reduced <-> 6-methyl-3-hydroxy-heptanoyl-ACP + Nicotinamide adenine dinucleotide phosphate  (cytosol)
   Genes: EFOG_RS10600
   MetaNetX MNXR27688

61. 6-methyl-trans-hept-2-enoyl-ACPNAD+ oxidoreductase (A-specific), EC 1.3.1.9
   6-methyl-trans-hept-2-enoyl-ACP + proton + Nicotinamide adenine dinucleotide - reduced -> 6-methyl-heptanoyl-ACP + Nicotinamide adenine dinucleotide  (cytosol)
   Genes: EFOG_RS05890
   MetaNetX MNXR27720

62. 6-methyl-heptanoyl-ACPmalonyl-[acyl-carrier-protein] C-acyltransferase (decarboxylating), EC 2.3.1.41
   6-methyl-heptanoyl-ACP + proton + Malonyl-[acyl-carrier protein] -> 8-methyl-3-oxo-nonanoyl-ACP + acyl carrier protein + Carbon dioxide  (cytosol)
   Genes: EFOG_RS10580 and (EFOG_RS10605 or EFOG_RS05895)
   MetaNetX MNXR47570

63. 8-methyl-3-oxo-nonanoyl-ACPNADP+ oxidoreductase, EC 1.1.1.100
   8-methyl-3-oxo-nonanoyl-ACP + proton + Nicotinamide adenine dinucleotide phosphate - reduced <-> 8-methyl-3-hydroxy-nonanoyl-ACP + Nicotinamide adenine dinucleotide phosphate  (cytosol)
   Genes: EFOG_RS10600
   MetaNetX MNXR27692

64. 8-methyl-trans-non-2-enoyl-ACPNAD+ oxidoreductase (A-specific), EC 1.3.1.9
   8-methyl-trans-non-2-enoyl-ACP + proton + Nicotinamide adenine dinucleotide - reduced -> 8-methyl-nonanoyl-ACP + Nicotinamide adenine dinucleotide  (cytosol)
   Genes: EFOG_RS05890
   MetaNetX MNXR27721

65. 8-methyl-nonanoyl-ACPmalonyl-[acyl-carrier-protein] C-acyltransferase (decarboxylating), EC 2.3.1.41
   8-methyl-nonanoyl-ACP + proton + Malonyl-[acyl-carrier protein] -> 10-methyl-3-oxo-undecanoyl-ACP + acyl carrier protein + Carbon dioxide  (cytosol)
   Genes: (EFOG_RS05895 or EFOG_RS10605) and EFOG_RS10580
   MetaNetX MNXR47571

66. 10-methyl-3-oxo-undecanoyl-ACPNADP+ oxidoreductase, EC 1.1.1.100
   10-methyl-3-oxo-undecanoyl-ACP + proton + Nicotinamide adenine dinucleotide phosphate - reduced <-> 10-methyl-3-hydroxy-undecanoyl-ACP + Nicotinamide adenine dinucleotide phosphate  (cytosol)
   Genes: EFOG_RS10600
   MetaNetX MNXR27696

67. 3-hydroxyacyl-CoA dehydratase (3-hydroxybutanoyl-CoA), EC 4.2.1.17
   (S)-3-hydroxybutanoyl-CoA(4-) <-> crotonoyl-CoA(4-) + Water  (cytosol)
   Genes: WP_002357164.1
   MetaNetX MNXR1863

68. 3-hydroxyacyl-CoA dehydratase (3-hydroxyisobutyryl-CoA), EC 4.2.1.17
   2-Methylprop-2-enoyl-CoA + Water -> (S)-3-Hydroxyisobutyryl-CoA  (cytosol)
   Genes: WP_002357164.1
   MetaNetX MNXR32870

69. 3-hydroxyacyl-CoA dehydratase (3-hydroxyoctanoyl-CoA), EC 4.2.1.17
   (S)-3-Hydroxyoctanoyl-CoA <-> Water + trans-Oct-2-enoyl-CoA  (cytosol)
   Genes: WP_002357164.1
   MetaNetX MNXR1867

70. 3-hydroxyacyl-CoA dehydratase (3-hydroxydecanoyl-CoA), EC 4.2.1.17
   (S)-3-Hydroxydecanoyl-CoA <-> trans-Dec-2-enoyl-CoA + Water  (cytosol)
   Genes: WP_002357164.1
   MetaNetX MNXR1868

71. 3-hydroxyacyl-CoA dehydratase (3-hydroxydodecanoyl-CoA), EC 4.2.1.17
   (S)-3-Hydroxydodecanoyl-CoA <-> trans-Dodec-2-enoyl-CoA + Water  (cytosol)
   Genes: WP_002357164.1
   MetaNetX MNXR1869

72. 3-hydroxyacyl-CoA dehydratase (3-hydroxytetradecanoyl-CoA), EC 4.2.1.17
   (S)-3-Hydroxytetradecanoyl-CoA <-> Water + trans-Tetradec-2-enoyl-CoA  (cytosol)
   Genes: WP_002357164.1
   MetaNetX MNXR1870

73. 3-hydroxyacyl-CoA dehydratase (3-hydroxyhexadecanoyl-CoA), EC 4.2.1.17
   (S)-3-Hydroxyhexadecanoyl-CoA <-> Water + trans-Hexadec-2-enoyl-CoA  (cytosol)
   Genes: WP_002357164.1
   MetaNetX MNXR1871

74. 2-Methylprop-2-enoyl-CoA (2-Methylbut-2-enoyl-CoA), EC 4.2.1.17
   2-methylcrotonoyl-CoA(4-) + Water <-> (2S,3S)-3-hydroxy-2-methylbutanoyl-CoA(4-)  (cytosol)
   Genes: WP_002357164.1
   MetaNetX MNXR1873

75. Fatty-Acid- Coenzyme A Ligase (Tetradecanoate), EC 6.2.1.3
   ATP + Coenzyme A + tetradecanoate (n-C14:0) -> AMP + Diphosphate + Tetradecanoyl-CoA (n-C14:0CoA)  (cytosol)
   Genes: EFOG_RS06430

76. C160 Fatty Acid Activation, EC 6.2.1.3
   ATP + Coenzyme A + Hexadecanoate (n-C16:0) -> AMP + Palmitoyl-CoA (n-C16:0CoA) + Diphosphate  (cytosol)
   Genes: EFOG_RS06430

77. Fatty-Acid- Coenzyme A Ligase (Hexadecenoate)
   ATP + Coenzyme A + Hexadecenoate (n-C16:1) <-> AMP + Hexadecenoyl-CoA (n-C16:1CoA) + Diphosphate  (cytosol)
   Genes: EFOG_RS06430
   MetaNetX MNXR99156

78. C180 Fatty Acid Activation, EC 6.2.1.3
   ATP + Coenzyme A + octadecanoate (n-C18:0) -> AMP + Diphosphate + Stearoyl-CoA (n-C18:0CoA)  (cytosol)
   Genes: EFOG_RS06430

79. C181 Fatty Acid Activation, EC 6.2.1.3
   ATP + Coenzyme A + octadecenoate (n-C18:1) -> AMP + Octadecenoyl-CoA (n-C18:1CoA) + Diphosphate  (cytosol)
   Genes: EFOG_RS06430

80. fatty-acid--CoA ligase (ANTEISO15), EC 6.2.1.3
   ATP + Coenzyme A + Fatty acid (Anteiso-C15:0) <-> fa4coa,Anteiso-C15:0 CoA Anteisopentadecanoyl-CoA + AMP + Diphosphate  (cytosol)
   Genes: EFOG_RS06430
   MetaNetX MNXR27602

81. fatty-acid--CoA ligase (ANTEISO17), EC 6.2.1.3
   ATP + Coenzyme A + Fatty acid (Anteiso-C17:0) <-> fa12coa,Anteiso-C17:0 CoA Anteisoheptadecanoyl-CoA + AMP + Diphosphate  (cytosol)
   Genes: EFOG_RS06430
   MetaNetX MNXR27605

82. fatty-acid--CoA ligase (ISO14), EC 6.2.1.3
   ATP + Coenzyme A + Fatty acid (Iso-C14:0) <-> AMP + fa1coa,Iso-C14:0 CoA Isotetradecanoyl-CoA + Diphosphate  (cytosol)
   Genes: EFOG_RS06430
   MetaNetX MNXR27601

83. fatty-acid--CoA ligase (ISO15), EC 6.2.1.3
   ATP + Coenzyme A + Fatty acid (Iso-C15:0) <-> AMP + fa3coa,Iso-C15:0 CoA Isopentadecanoyl-CoA + Diphosphate  (cytosol)
   Genes: EFOG_RS06430
   MetaNetX MNXR27603

84. fatty-acid--CoA ligase (ISO16), EC 6.2.1.3
   ATP + Coenzyme A + Fatty acid (iso-C16:0) <-> AMP + fa6coa,Iso-C16:0 CoA Isohexadecanoyl-CoA + Diphosphate  (cytosol)
   Genes: EFOG_RS06430
   MetaNetX MNXR27604

85. fatty-acid--CoA ligase (ISO17), EC 6.2.1.3
   ATP + Coenzyme A + Fatty acid (Iso-C17:0) <-> AMP + fa11coa, Iso-C17:0 CoA Isoheptadecanoyl-CoA + Diphosphate  (cytosol)
   Genes: EFOG_RS06430
   MetaNetX MNXR27606

86. beta-ketoacyl-ACP synthase, EC 2.3.1.41
   Acetyl-ACP + proton + Malonyl-[acyl-carrier protein] -> acyl carrier protein + Acetoacetyl-ACP + Carbon dioxide  (cytosol)
   Genes: (EFOG_RS05895 or EFOG_RS10605) and EFOG_RS10580
   MetaNetX MNXR83172

87. 3-oxoacyl-[acyl-carrier-protein] reductase (n-C4:0), EC 1.1.1.100
   Acetoacetyl-ACP + proton + Nicotinamide adenine dinucleotide phosphate - reduced <-> (3R)-3-Hydroxyacyl-[acyl-carrier protein] + Nicotinamide adenine dinucleotide phosphate  (cytosol)
   Genes: EFOG_RS10600
   MetaNetX MNXR74285

88. 3-hydroxyacyl-[acyl-carrier-protein] dehydratase (n-C4:0), EC 4.2.1.59
   (3R)-3-Hydroxyacyl-[acyl-carrier protein] -> But-2-enoyl-[acyl-carrier protein] + Water  (cytosol)
   MetaNetX MNXR71008

89. enoyl-[acyl-carrier-protein] reductase (NADH) (n-C4:0), EC 1.3.1.9
   But-2-enoyl-[acyl-carrier protein] + proton + Nicotinamide adenine dinucleotide - reduced -> Butyryl-ACP (n-C4:0ACP) + Nicotinamide adenine dinucleotide  (cytosol)
   Genes: EFOG_RS05890

90. 3-oxoacyl-[acyl-carrier-protein] synthase (n-C6:0), EC 2.3.1.41
   Butyryl-ACP (n-C4:0ACP) + proton + Malonyl-[acyl-carrier protein] -> 3-Oxohexanoyl-[acyl-carrier protein] + acyl carrier protein + Carbon dioxide  (cytosol)
   Genes: (EFOG_RS05895 or EFOG_RS10605) and EFOG_RS10580
   MetaNetX MNXR81385

91. 3-oxoacyl-[acyl-carrier-protein] reductase (n-C6:0), EC 1.1.1.100
   3-Oxohexanoyl-[acyl-carrier protein] + proton + Nicotinamide adenine dinucleotide phosphate - reduced <-> (R)-3-Hydroxyhexanoyl-[acyl-carrier protein] + Nicotinamide adenine dinucleotide phosphate  (cytosol)
   Genes: EFOG_RS10600
   MetaNetX MNXR68190

92. 3-hydroxyacyl-[acyl-carrier-protein] dehydratase (n-C6:0), EC 4.2.1.59
   (R)-3-Hydroxyhexanoyl-[acyl-carrier protein] -> Water + trans-Hex-2-enoyl-[acyl-carrier protein]  (cytosol)
   MetaNetX MNXR68177

93. enoyl-[acyl-carrier-protein] reductase (NADH) (n-C6:0), EC 1.3.1.9
   proton + Nicotinamide adenine dinucleotide - reduced + trans-Hex-2-enoyl-[acyl-carrier protein] -> Hexanoyl-ACP (n-C6:0ACP) + Nicotinamide adenine dinucleotide  (cytosol)
   Genes: EFOG_RS05890
   MetaNetX MNXR68780

94. 3-oxoacyl-[acyl-carrier-protein] synthase (n-C8:0), EC 2.3.1.41
   proton + Hexanoyl-ACP (n-C6:0ACP) + Malonyl-[acyl-carrier protein] -> 3-Oxooctanoyl-[acyl-carrier protein] + acyl carrier protein + Carbon dioxide  (cytosol)
   Genes: EFOG_RS10580 and (EFOG_RS10605 or EFOG_RS05895)
   MetaNetX MNXR81386

95. 3-oxoacyl-[acyl-carrier-protein] reductase (n-C8:0), EC 1.1.1.100
   3-Oxooctanoyl-[acyl-carrier protein] + proton + Nicotinamide adenine dinucleotide phosphate - reduced <-> (R)-3-Hydroxyoctanoyl-[acyl-carrier protein] + Nicotinamide adenine dinucleotide phosphate  (cytosol)
   Genes: EFOG_RS10600
   MetaNetX MNXR68191

96. 3-hydroxyacyl-[acyl-carrier-protein] dehydratase (n-C8:0), EC 4.2.1.59
   (R)-3-Hydroxyoctanoyl-[acyl-carrier protein] -> Water + trans-Oct-2-enoyl-[acyl-carrier protein]  (cytosol)
   MetaNetX MNXR68178

97. enoyl-[acyl-carrier-protein] reductase (NADH) (n-C8:0), EC 1.3.1.9
   proton + Nicotinamide adenine dinucleotide - reduced + trans-Oct-2-enoyl-[acyl-carrier protein] -> Nicotinamide adenine dinucleotide + Octanoyl-ACP (n-C8:0ACP)  (cytosol)
   Genes: EFOG_RS05890
   MetaNetX MNXR68782

98. 3-oxoacyl-[acyl-carrier-protein] synthase (n-C10:0), EC 2.3.1.41
   proton + Malonyl-[acyl-carrier protein] + Octanoyl-ACP (n-C8:0ACP) -> 3-Oxodecanoyl-[acyl-carrier protein] + acyl carrier protein + Carbon dioxide  (cytosol)
   Genes: EFOG_RS10580 and (EFOG_RS10605 or EFOG_RS05895)
   MetaNetX MNXR81380

99. 3-oxoacyl-[acyl-carrier-protein] reductase (n-C10:0), EC 1.1.1.100
   3-Oxodecanoyl-[acyl-carrier protein] + proton + Nicotinamide adenine dinucleotide phosphate - reduced <-> (R)-3-Hydroxydecanoyl-[acyl-carrier protein] + Nicotinamide adenine dinucleotide phosphate  (cytosol)
   Genes: EFOG_RS10600
   MetaNetX MNXR68183

100. 3-hydroxyacyl-[acyl-carrier-protein] dehydratase (n-C10:0), EC 4.2.1.59
   (R)-3-Hydroxydecanoyl-[acyl-carrier protein] -> Water + trans-Dec-2-enoyl-[acyl-carrier protein]  (cytosol)
   MetaNetX MNXR68167

101. enoyl-[acyl-carrier-protein] reductase (NADH) (n-C10:0), EC 1.3.1.9
   proton + Nicotinamide adenine dinucleotide - reduced + trans-Dec-2-enoyl-[acyl-carrier protein] -> Decanoyl-ACP (n-C10:0ACP) + Nicotinamide adenine dinucleotide  (cytosol)
   Genes: EFOG_RS05890
   MetaNetX MNXR68768

102. 3-oxoacyl-[acyl-carrier-protein] synthase (n-C12:0), EC 2.3.1.41
   Decanoyl-ACP (n-C10:0ACP) + proton + Malonyl-[acyl-carrier protein] -> 3-Oxododecanoyl-[acyl-carrier protein] + acyl carrier protein + Carbon dioxide  (cytosol)
   Genes: EFOG_RS10580 and (EFOG_RS05895 or EFOG_RS10605)
   MetaNetX MNXR81381

103. 3-oxoacyl-[acyl-carrier-protein] reductase (n-C12:0), EC 1.1.1.100
   3-Oxododecanoyl-[acyl-carrier protein] + proton + Nicotinamide adenine dinucleotide phosphate - reduced <-> (R)-3-Hydroxydodecanoyl-[acyl-carrier protein] + Nicotinamide adenine dinucleotide phosphate  (cytosol)
   Genes: EFOG_RS10600
   MetaNetX MNXR68184

104. 3-hydroxyacyl-[acyl-carrier-protein] dehydratase (n-C12:0), EC 4.2.1.59
   (R)-3-Hydroxydodecanoyl-[acyl-carrier protein] -> Water + trans-Dodec-2-enoyl-[acyl-carrier protein]  (cytosol)
   MetaNetX MNXR68168

105. enoyl-[acyl-carrier-protein] reductase (NADH) (n-C12:0), EC 1.3.1.9
   proton + Nicotinamide adenine dinucleotide - reduced + trans-Dodec-2-enoyl-[acyl-carrier protein] -> Dodecanoyl-ACP (n-C12:0ACP) + Nicotinamide adenine dinucleotide  (cytosol)
   Genes: EFOG_RS05890
   MetaNetX MNXR68770

106. 3-oxoacyl-[acyl-carrier-protein] synthase (n-C14:0), EC 2.3.1.41
   Dodecanoyl-ACP (n-C12:0ACP) + proton + Malonyl-[acyl-carrier protein] -> 3-Oxotetradecanoyl-[acyl-carrier protein] + acyl carrier protein + Carbon dioxide  (cytosol)
   Genes: (EFOG_RS05895 or EFOG_RS10605) and EFOG_RS10580
   MetaNetX MNXR81382

107. 3-oxoacyl-[acyl-carrier-protein] reductase (n-C14:0), EC 1.1.1.100
   3-Oxotetradecanoyl-[acyl-carrier protein] + proton + Nicotinamide adenine dinucleotide phosphate - reduced <-> (R)-3-Hydroxytetradecanoyl-[acyl-carrier protein] + Nicotinamide adenine dinucleotide phosphate  (cytosol)
   Genes: EFOG_RS10600
   MetaNetX MNXR68185

108. 3-hydroxyacyl-[acyl-carrier-protein] dehydratase (n-C14:0), EC 4.2.1.59
   (R)-3-Hydroxytetradecanoyl-[acyl-carrier protein] -> Water + trans-Tetradec-2-enoyl-[acyl-carrier protein]  (cytosol)
   MetaNetX MNXR68170

109. enoyl-[acyl-carrier-protein] reductase (NADH) (n-C14:0), EC 1.3.1.9
   proton + Nicotinamide adenine dinucleotide - reduced + trans-Tetradec-2-enoyl-[acyl-carrier protein] -> Myristoyl-ACP (n-C14:0ACP) + Nicotinamide adenine dinucleotide  (cytosol)
   Genes: EFOG_RS05890
   MetaNetX MNXR68773

110. 3-oxoacyl-[acyl-carrier-protein] synthase (n-C16:0), EC 2.3.1.41
   proton + Malonyl-[acyl-carrier protein] + Myristoyl-ACP (n-C14:0ACP) -> 3-Oxohexadecanoyl-[acyl-carrier protein] + acyl carrier protein + Carbon dioxide  (cytosol)
   Genes: (EFOG_RS05895 or EFOG_RS10605) and EFOG_RS10580
   MetaNetX MNXR81383

111. 3-oxoacyl-[acyl-carrier-protein] reductase (n-C16:0), EC 1.1.1.100
   3-Oxohexadecanoyl-[acyl-carrier protein] + proton + Nicotinamide adenine dinucleotide phosphate - reduced <-> R-3-hydroxypalmitoyl-[acyl-carrier protein] + Nicotinamide adenine dinucleotide phosphate  (cytosol)
   Genes: EFOG_RS10600
   MetaNetX MNXR68186

112. 3-hydroxyacyl-[acyl-carrier-protein] dehydratase (n-C16:0), EC 4.2.1.59
   R-3-hydroxypalmitoyl-[acyl-carrier protein] -> Water + trans-Hexadec-2-enoyl-[acyl-carrier protein]  (cytosol)
   MetaNetX MNXR68172

113. enoyl-[acyl-carrier-protein] reductase (NADH) (n-C16:0), EC 1.3.1.9
   proton + Nicotinamide adenine dinucleotide - reduced + trans-Hexadec-2-enoyl-[acyl-carrier protein] -> Nicotinamide adenine dinucleotide + Palmitoyl-ACP (n-C16:0ACP)  (cytosol)
   Genes: EFOG_RS05890
   MetaNetX MNXR74372

114. 3-oxoacyl-[acyl-carrier-protein] synthase (n-C18:0), EC 2.3.1.41
   proton + Malonyl-[acyl-carrier protein] + Palmitoyl-ACP (n-C16:0ACP) -> 3-Oxooctadecanoyl-[acyl-carrier protein] + acyl carrier protein + Carbon dioxide  (cytosol)
   Genes: (EFOG_RS05895 or EFOG_RS10605) and EFOG_RS10580
   MetaNetX MNXR79893

115. 3-oxoacyl-[acyl-carrier-protein] reductase (n-C18:0), EC 1.1.1.100
   3-Oxooctadecanoyl-[acyl-carrier protein] + proton + Nicotinamide adenine dinucleotide phosphate - reduced <-> (R)-3-Hydroxyoctadecanoyl-[acyl-carrier protein] + Nicotinamide adenine dinucleotide phosphate  (cytosol)
   Genes: EFOG_RS10600
   MetaNetX MNXR27735

116. 3-hydroxyacyl-[acyl-carrier-protein] dehydratase (n-C18:0), EC 4.2.1.59
   (R)-3-Hydroxyoctadecanoyl-[acyl-carrier protein] -> Water + trans-octadec-2-enoyl-[acyl-carrier protein]  (cytosol)
   MetaNetX MNXR27736

117. enoyl-[acyl-carrier-protein] reductase (NADH) (n-C18:0), EC 1.3.1.9
   proton + Nicotinamide adenine dinucleotide - reduced + trans-octadec-2-enoyl-[acyl-carrier protein] -> Nicotinamide adenine dinucleotide + Octadecanoyl-ACP (n-C18:0ACP)  (cytosol)
   Genes: EFOG_RS05890
   MetaNetX MNXR27738

Genes: EFOG_RS10600, EFOG_RS10580, EFOG_RS10605, EFOG_RS05895, EFOG_RS05890, WP_002357164.1, EFOG_RS06430